Path2Models BMID000000141741: Taurine and hypotaurine metabolism
Organism: Salmonella enterica subsp. enterica serovar Typhi str. CT18
5 reactions and 16 genes.
The model assigns no subsystems; reactions are grouped by the KEGG pathway of their KEGG reaction, so a group may be only a fragment of its pathway. Arrows are two-way because the pipeline did not curate directions.

1. L-glutamate:NAD+ oxidoreductase (deaminating), EC 1.4.1.2, 1.4.1.3, 1.4.1.4
   H2O + NAD(+) + L-glutamate <=> H(+) + NADH(2-) + NH4(+) + 2-oxoglutarate  (intracellular)
   Genes: STY1922 or STY1815 or STY1000 or STY3510 or STY3511 or MetaCyc_GH9O_2041_MONOMER

2. L-Alanine:NAD+ oxidoreductase (deaminating), EC 1.4.1.1
   H2O + L-alanine zwitterion + NAD(+) <=> H(+) + NADH(2-) + NH4(+) + pyruvate  (intracellular)
   Genes: STY2561

3. acetyl-CoA:phosphate acetyltransferase, EC 2.3.1.8
   CoA + acetyl phosphate(2-) <=> acetyl-CoA(4-) + phosphate  (intracellular)
   Genes: STY2568 or STY2702 or MetaCyc_GH9O_484_MONOMER or MetaCyc_GH9O_634_MONOMER

4. (5-L-glutamyl)-peptide:taurine 5-glutamyltransferase, EC 2.3.2.2
   taurine + (5-L-Glutamyl)-peptide <=> a peptide + 5-Glutamyl-taurine  (intracellular)
   Genes: STY4260

5. ATP:acetate phosphotransferase, EC 2.7.2.1, 2.7.2.15
   acetyl phosphate(2-) + ADP <=> acetate + ATP  (intracellular)
   Genes: STY2262 or STY2567 or MetaCyc_GH9O_635_MONOMER or MetaCyc_GH9O_4035_MONOMER